Transport, periplasmatic in Escherichia coli KTE224 (part 1 of 6)
Subsystem of AGORA2 Escherichia coli KTE224, a genome-scale metabolic model of Escherichia coli KTE224, version 2.01. It holds 1142 reactions.

1. 1,5-Diaminopentane diffusion extracellular to periplasm (15DAPtex)
   1,5-Diaminopentane [extracellular space] <-> 1,5-Diaminopentane [periplasm]

2. Lysine/Cadaverine antiporter, periplasmatic (CADVtpp)
   1,5-Diaminopentane [cytosol] + proton [periplasm] + L-lysine [periplasm] <-> 1,5-Diaminopentane [periplasm] + proton [cytosol] + L-lysine [cytosol]

3. L-lysine reversible transport via proton symport, periplasmatic (LYSt2rpp)
   proton [periplasm] + L-lysine [periplasm] <-> proton [cytosol] + L-lysine [cytosol]

4. L-lysine transport out via proton antiport (cytoplasm to extracellular), periplasmatic (LYSt3pp)
   proton [periplasm] + L-lysine [cytosol] -> proton [cytosol] + L-lysine [periplasm]

5. L-lysine diffusion extracellular to periplasm (LYS_Ltex)
   L-lysine [extracellular space] <-> L-lysine [periplasm]

6. 1,5-Diaminopentane (cadaverine) export, periplasmatic (15DAPtpp)
   1,5-Diaminopentane [cytosol] -> 1,5-Diaminopentane [periplasm]

7. 1-hydroxy S-ibuprofen-glucuronide diffusion extracellular to periplasm (1HIBUPGLU_Stex)
   1-hydroxy S-ibuprofen-glucuronide [extracellular space] <-> 1-hydroxy S-ibuprofen-glucuronide [periplasm]

8. Glucuronate transport in via proton symport (in),1-hydroxy S-ibuprofen-glucuronide, periplasmatic (1HIBUPGLU_St2pp)
   1-hydroxy S-ibuprofen-glucuronide [periplasm] + proton [periplasm] -> 1-hydroxy S-ibuprofen-glucuronide [cytosol] + proton [cytosol]

9. beta-glucuronidase reaction product export,1-hydroxy S-ibuprofen, periplasmatic (1HIBUP_Stepp)
   1-hydroxy S-ibuprofen [cytosol] -> 1-hydroxy S-ibuprofen [periplasm]

10. 1-hydroxy S-ibuprofen diffusion extracellular to periplasm (1HIBUP_Stex)
   1-hydroxy S-ibuprofen [extracellular space] <-> 1-hydroxy S-ibuprofen [periplasm]

11. 1-OH-midazolam-glucuronide diffusion extracellular to periplasm (1HMDGLUCtex)
   1-OH-midazolam-glucuronide [extracellular space] <-> 1-OH-midazolam-glucuronide [periplasm]

12. Glucuronate transport in via proton symport 1-OH-midazolam-glucuronide, periplasmatic (1HMDGLUCt2pp)
   1-OH-midazolam-glucuronide [periplasm] + proton [periplasm] -> 1-OH-midazolam-glucuronide [cytosol] + proton [cytosol]

13. beta-glucuronidase reaction product export 1-OH-midazolam, periplasmatic (1OHMDZtepp)
   1-OH-midazolam [cytosol] -> 1-OH-midazolam [periplasm]

14. 1-OH-midazolam diffusion extracellular to periplasm (1OHMDZtex)
   1-OH-midazolam [extracellular space] <-> 1-OH-midazolam [periplasm]

15. 2-Dehydro-3-deoxy-D-gluconate diffusion extracellular to periplasm (2DDGLCNtex)
   2-Dehydro-3-deoxy-D-gluconate [extracellular space] <-> 2-Dehydro-3-deoxy-D-gluconate [periplasm]

16. 2-dehydro-3-deoxy-D-gluconate transport via proton symport, reversible, periplasmatic (DDGLCNt2rpp)
   2-Dehydro-3-deoxy-D-gluconate [periplasm] + proton [periplasm] <-> 2-Dehydro-3-deoxy-D-gluconate [cytosol] + proton [cytosol]

17. 2-Demethylmenaquinone 8 diffusion extracellular to periplasm (2DMMQ8tex)
   2-Demethylmenaquinone 8 [extracellular space] <-> 2-Demethylmenaquinone 8 [periplasm]

18. 2-Demethylmenaquinone 8 uptake via ABC transporter, periplasmatic (2DMMQ8abcpp)
   2-Demethylmenaquinone 8 [periplasm] + ATP [cytosol] + Water [cytosol] -> 2-Demethylmenaquinone 8 [cytosol] + ADP [cytosol] + proton [cytosol] + hydrogenphosphate [cytosol]

19. 2-hydroxy-atorvastatin-acyl-glucuronide diffusion extracellular to periplasm (2HATVACIDGLUCtex)
   2-hydroxy-atorvastatin-acyl-glucuronide [extracellular space] <-> 2-hydroxy-atorvastatin-acyl-glucuronide [periplasm]

20. Glucuronate transport in via proton symport 2-hydroxy-atorvastatin-acyl-glucuronide, periplasmatic (2HATVACIDGLUCt2pp)
   2-hydroxy-atorvastatin-acyl-glucuronide [periplasm] + proton [periplasm] -> 2-hydroxy-atorvastatin-acyl-glucuronide [cytosol] + proton [cytosol]

21. beta-glucuronidase reaction product export 2-hydroxy-atorvastatin-acid / ortho-hydroxy-atorvastatin acid, periplasmatic (2HATVACIDtepp)
   2-hydroxy-atorvastatin-acid / ortho-hydroxy-atorvastatin acid [cytosol] -> 2-hydroxy-atorvastatin-acid / ortho-hydroxy-atorvastatin acid [periplasm]

22. 2-hydroxy-atorvastatin-acid / ortho-hydroxy-atorvastatin acid diffusion extracellular to periplasm (2HATVACIDtex)
   2-hydroxy-atorvastatin-acid / ortho-hydroxy-atorvastatin acid [extracellular space] <-> 2-hydroxy-atorvastatin-acid / ortho-hydroxy-atorvastatin acid [periplasm]

23. 2-hydroxy-atorvastatin-lactone-glucuronide diffusion extracellular to periplasm (2HATVLACGLUCtex)
   2-hydroxy-atorvastatin-lactone-glucuronide [extracellular space] <-> 2-hydroxy-atorvastatin-lactone-glucuronide [periplasm]

24. Glucuronate transport in via proton symport 2-hydroxy-atorvastatin-lactone-glucuronide, periplasmatic (2HATVLACGLUCt2pp)
   2-hydroxy-atorvastatin-lactone-glucuronide [periplasm] + proton [periplasm] -> 2-hydroxy-atorvastatin-lactone-glucuronide [cytosol] + proton [cytosol]

25. beta-glucuronidase reaction product export 2-hydroxy-atorvastatin-lactone / ortho-hydroxy-atorvastatin lactone, periplasmatic (2HATVLACtepp)
   2-hydroxy-atorvastatin-lactone / ortho-hydroxy-atorvastatin lactone [cytosol] -> 2-hydroxy-atorvastatin-lactone / ortho-hydroxy-atorvastatin lactone [periplasm]

26. 2-hydroxy-atorvastatin-lactone / ortho-hydroxy-atorvastatin lactone diffusion extracellular to periplasm (2HATVLACtex)
   2-hydroxy-atorvastatin-lactone / ortho-hydroxy-atorvastatin lactone [extracellular space] <-> 2-hydroxy-atorvastatin-lactone / ortho-hydroxy-atorvastatin lactone [periplasm]

27. 2-hydroxy S-ibuprofen-glucuronide diffusion extracellular to periplasm (2HIBUPGLU_Stex)
   2-hydroxy S-ibuprofen-glucuronide [extracellular space] <-> 2-hydroxy S-ibuprofen-glucuronide [periplasm]

28. Glucuronate transport in via proton symport (in),2-hydroxy S-ibuprofen-glucuronide, periplasmatic (2HIBUPGLU_St2pp)
   2-hydroxy S-ibuprofen-glucuronide [periplasm] + proton [periplasm] -> 2-hydroxy S-ibuprofen-glucuronide [cytosol] + proton [cytosol]

29. beta-glucuronidase reaction product export,2-hydroxy-S-ibuprofen, periplasmatic (2HIBUP_Stepp)
   2-hydroxy-S-ibuprofen [cytosol] -> 2-hydroxy-S-ibuprofen [periplasm]

30. 2-hydroxy-S-ibuprofen diffusion extracellular to periplasm (2HIBUP_Stex)
   2-hydroxy-S-ibuprofen [extracellular space] <-> 2-hydroxy-S-ibuprofen [periplasm]

31. 2-Hydroxyphenylacetate diffusion extracellular to periplasm (2HYOXPLACtex)
   2-Hydroxyphenylacetate [extracellular space] <-> 2-Hydroxyphenylacetate [periplasm]

32. 2-Hydroxyphenylacetate transport in via proton symport reversible, periplasmatic (2HYOXPLACt2rpp)
   2-Hydroxyphenylacetate [periplasm] + proton [periplasm] <-> 2-Hydroxyphenylacetate [cytosol] + proton [cytosol]

33. 2-Oxobutanoate diffusion extracellular to periplasm (2OBUTtex)
   2-Oxobutanoate [extracellular space] <-> 2-Oxobutanoate [periplasm]

34. 2-Oxobutanoate transport via proton symport, reversible, periplasmatic (2OBUTt2rpp)
   2-Oxobutanoate [periplasm] + proton [periplasm] <-> 2-Oxobutanoate [cytosol] + proton [cytosol]

35. 2-Hydroxy Carbamazepine Glucuronide diffusion extracellular to periplasm (2OH_CBZ_GLCtex)
   2-Hydroxy Carbamazepine Glucuronide [extracellular space] <-> 2-Hydroxy Carbamazepine Glucuronide [periplasm]

36. Glucuronate transport in via proton symport 2-Hydroxy Carbamazepine Glucuronide, periplasmatic (2OH_CBZ_GLCt2pp)
   2-Hydroxy Carbamazepine Glucuronide [periplasm] + proton [periplasm] -> 2-Hydroxy Carbamazepine Glucuronide [cytosol] + proton [cytosol]

37. beta-glucuronidase reaction product export 2-Hydroxycarbamazepine, periplasmatic (2OH_CBZtepp)
   2-Hydroxycarbamazepine [cytosol] -> 2-Hydroxycarbamazepine [periplasm]

38. 2-Hydroxycarbamazepine diffusion extracellular to periplasm (2OH_CBZtex)
   2-Hydroxycarbamazepine [extracellular space] <-> 2-Hydroxycarbamazepine [periplasm]

39. 2-Hydroxymetronidazole Glucuronide diffusion extracellular to periplasm (2OH_MTZ_GLCtex)
   2-Hydroxymetronidazole Glucuronide [extracellular space] <-> 2-Hydroxymetronidazole Glucuronide [periplasm]

40. Glucuronate transport in via proton symport 2-Hydroxymetronidazole Glucuronide, periplasmatic (2OH_MTZ_GLCt2pp)
   2-Hydroxymetronidazole Glucuronide [periplasm] + proton [periplasm] -> 2-Hydroxymetronidazole Glucuronide [cytosol] + proton [cytosol]

41. beta-glucuronidase reaction product export 2-Hydroxymetronidazole, periplasmatic (2OH_MTZtepp)
   2-Hydroxymetronidazole [cytosol] -> 2-Hydroxymetronidazole [periplasm]

42. 2-Hydroxymetronidazole diffusion extracellular to periplasm (2OH_MTZtex)
   2-Hydroxymetronidazole [extracellular space] <-> 2-Hydroxymetronidazole [periplasm]

43. 3-hydroxy S-ibuprofen-glucuronide diffusion extracellular to periplasm (3HIBUPGLU_Stex)
   3-hydroxy S-ibuprofen-glucuronide [extracellular space] <-> 3-hydroxy S-ibuprofen-glucuronide [periplasm]

44. Glucuronate transport in via proton symport (in),3-hydroxy S-ibuprofen-glucuronide, periplasmatic (3HIBUPGLU_St2pp)
   3-hydroxy S-ibuprofen-glucuronide [periplasm] + proton [periplasm] -> 3-hydroxy S-ibuprofen-glucuronide [cytosol] + proton [cytosol]

45. beta-glucuronidase reaction product export,3-hydroxy S-ibuprofen, periplasmatic (3HIBUP_Stepp)
   3-hydroxy S-ibuprofen [cytosol] -> 3-hydroxy S-ibuprofen [periplasm]

46. 3-hydroxy S-ibuprofen diffusion extracellular to periplasm (3HIBUP_Stex)
   3-hydroxy S-ibuprofen [extracellular space] <-> 3-hydroxy S-ibuprofen [periplasm]

47. beta-glucuronidase reaction product export 3-methoxy-acetaminophen, periplasmatic (3MEACMPtepp)
   3-methoxy-acetaminophen [cytosol] -> 3-methoxy-acetaminophen [periplasm]

48. 3-methoxy-acetaminophen diffusion extracellular to periplasm (3MEACMPtex)
   3-methoxy-acetaminophen [extracellular space] <-> 3-methoxy-acetaminophen [periplasm]

49. 3-Hydroxy Carbamazepine Glucuronide diffusion extracellular to periplasm (3OH_CBZ_GLCtex)
   3-Hydroxy Carbamazepine Glucuronide [extracellular space] <-> 3-Hydroxy Carbamazepine Glucuronide [periplasm]

50. Glucuronate transport in via proton symport 3-Hydroxy Carbamazepine Glucuronide, periplasmatic (3OH_CBZ_GLCt2pp)
   3-Hydroxy Carbamazepine Glucuronide [periplasm] + proton [periplasm] -> 3-Hydroxy Carbamazepine Glucuronide [cytosol] + proton [cytosol]

51. beta-glucuronidase reaction product export 3-Hydroxycarbamazepine, periplasmatic (3OH_CBZtepp)
   3-Hydroxycarbamazepine [cytosol] -> 3-Hydroxycarbamazepine [periplasm]

52. 3-Hydroxycarbamazepine diffusion extracellular to periplasm (3OH_CBZtex)
   3-Hydroxycarbamazepine [extracellular space] <-> 3-Hydroxycarbamazepine [periplasm]

53. 3-Hydroxydesloratadine Glucuronide diffusion extracellular to periplasm (3OH_DLOR_GLCtex)
   3-Hydroxydesloratadine Glucuronide [extracellular space] <-> 3-Hydroxydesloratadine Glucuronide [periplasm]

54. Glucuronate transport in via proton symport 3-Hydroxydesloratadine Glucuronide, periplasmatic (3OH_DLOR_GLCt2pp)
   3-Hydroxydesloratadine Glucuronide [periplasm] + proton [periplasm] -> 3-Hydroxydesloratadine Glucuronide [cytosol] + proton [cytosol]

55. beta-glucuronidase reaction product export 3-Hydroxydesloratadine, periplasmatic (3OH_DLORtepp)
   3-Hydroxydesloratadine [cytosol] -> 3-Hydroxydesloratadine [periplasm]

56. 3-Hydroxydesloratadine diffusion extracellular to periplasm (3OH_DLORtex)
   3-Hydroxydesloratadine [extracellular space] <-> 3-Hydroxydesloratadine [periplasm]

57. 3-Hydroxy N-Desethylamiodarone Glucuronide (3-Hydroxy_MDEA_Glc) (M15) diffusion extracellular to periplasm (3OH_MDEA_GLCtex)
   3-Hydroxy N-Desethylamiodarone Glucuronide (3-Hydroxy_MDEA_Glc) (M15) [extracellular space] <-> 3-Hydroxy N-Desethylamiodarone Glucuronide (3-Hydroxy_MDEA_Glc) (M15) [periplasm]

58. Glucuronate transport in via proton symport 3-Hydroxy N-Desethylamiodarone Glucuronide (3-Hydroxy_MDEA_Glc) (M15), periplasmatic (3OH_MDEA_GLCt2pp)
   3-Hydroxy N-Desethylamiodarone Glucuronide (3-Hydroxy_MDEA_Glc) (M15) [periplasm] + proton [periplasm] -> 3-Hydroxy N-Desethylamiodarone Glucuronide (3-Hydroxy_MDEA_Glc) (M15) [cytosol] + proton [cytosol]

59. beta-glucuronidase reaction product export 3-Hydroxy N-Desethylamiodarone (3-Hydroxy_MDEA) (M8), periplasmatic (3OH_MDEAtepp)
   3-Hydroxy N-Desethylamiodarone (3-Hydroxy_MDEA) (M8) [cytosol] -> 3-Hydroxy N-Desethylamiodarone (3-Hydroxy_MDEA) (M8) [periplasm]

60. 3-Hydroxy N-Desethylamiodarone (3-Hydroxy_MDEA) (M8) diffusion extracellular to periplasm (3OH_MDEAtex)
   3-Hydroxy N-Desethylamiodarone (3-Hydroxy_MDEA) (M8) [extracellular space] <-> 3-Hydroxy N-Desethylamiodarone (3-Hydroxy_MDEA) (M8) [periplasm]

61. 3-Hydroxymorphinan O-Glucuronide diffusion extracellular to periplasm (3OH_MXN_GLCtex)
   3-Hydroxymorphinan O-Glucuronide [extracellular space] <-> 3-Hydroxymorphinan O-Glucuronide [periplasm]

62. Glucuronate transport in via proton symport 3-Hydroxymorphinan O-Glucuronide, periplasmatic (3OH_MXN_GLCt2pp)
   3-Hydroxymorphinan O-Glucuronide [periplasm] + proton [periplasm] -> 3-Hydroxymorphinan O-Glucuronide [cytosol] + proton [cytosol]

63. beta-glucuronidase reaction product export 3-Hydroxymorphinan, periplasmatic (3OH_MXNtepp)
   3-Hydroxymorphinan [cytosol] -> 3-Hydroxymorphinan [periplasm]

64. 3-Hydroxymorphinan diffusion extracellular to periplasm (3OH_MXNtex)
   3-Hydroxymorphinan [extracellular space] <-> 3-Hydroxymorphinan [periplasm]

65. 4-Aminobutanoate diffusion extracellular to periplasm (4ABUTtex)
   4-Aminobutanoate [extracellular space] <-> 4-Aminobutanoate [periplasm]

66. 4-aminobutyrate reversible transport in via proton symport, irreversible, periplasmatic (ABUTt2pp)
   4-Aminobutanoate [periplasm] + proton [periplasm] -> 4-Aminobutanoate [cytosol] + proton [cytosol]

67. 4-aminobutyrate/glutamate antiport, periplasmatic (GLUABUTt7pp)
   4-Aminobutanoate [cytosol] + L-glutamate [periplasm] <-> 4-Aminobutanoate [periplasm] + L-glutamate [cytosol]

68. 4-Aminobenzoate diffusion extracellular to periplasm (4ABZtex)
   4-Aminobenzoate [extracellular space] <-> 4-Aminobenzoate [periplasm]

69. 4-aminobenzoic acid transport via proton symport, periplasmatic (4ABZt2pp)
   4-Aminobenzoate [periplasm] + proton [periplasm] -> 4-Aminobenzoate [cytosol] + proton [cytosol]

70. 4-Dehydroxytempol 1-O-Glucuronide diffusion extracellular to periplasm (4DH_TPNO_1GLCtex)
   4-Dehydroxytempol 1-O-Glucuronide [extracellular space] <-> 4-Dehydroxytempol 1-O-Glucuronide [periplasm]

71. Glucuronate transport in via proton symport 4-Dehydroxytempol 1-O-Glucuronide, periplasmatic (4DH_TPNO_1GLCt2pp)
   4-Dehydroxytempol 1-O-Glucuronide [periplasm] + proton [periplasm] -> 4-Dehydroxytempol 1-O-Glucuronide [cytosol] + proton [cytosol]

72. beta-glucuronidase reaction product export 4-Dehydroxytempol, periplasmatic (4DH_TPNOtepp)
   4-Dehydroxytempol [cytosol] -> 4-Dehydroxytempol [periplasm]

73. 4-Dehydroxytempol diffusion extracellular to periplasm (4DH_TPNOtex)
   4-Dehydroxytempol [extracellular space] <-> 4-Dehydroxytempol [periplasm]

74. 4-OH-midazolam-glucuronide diffusion extracellular to periplasm (4HMDGLUCtex)
   4-OH-midazolam-glucuronide [extracellular space] <-> 4-OH-midazolam-glucuronide [periplasm]

75. Glucuronate transport in via proton symport 4-OH-midazolam-glucuronide, periplasmatic (4HMDGLUCt2pp)
   4-OH-midazolam-glucuronide [periplasm] + proton [periplasm] -> 4-OH-midazolam-glucuronide [cytosol] + proton [cytosol]

76. beta-glucuronidase reaction product export 4-OH-midazolam, periplasmatic (4OHMDZtepp)
   4-OH-midazolam [cytosol] -> 4-OH-midazolam [periplasm]

77. 4-OH-midazolam diffusion extracellular to periplasm (4OHMDZtex)
   4-OH-midazolam [extracellular space] <-> 4-OH-midazolam [periplasm]

78. 4-Hydroxydiclofenac Glucuronide diffusion extracellular to periplasm (4OH_DCF_GLCtex)
   4-Hydroxydiclofenac Glucuronide [extracellular space] <-> 4-Hydroxydiclofenac Glucuronide [periplasm]

79. Glucuronate transport in via proton symport 4-Hydroxydiclofenac Glucuronide, periplasmatic (4OH_DCF_GLCt2pp)
   4-Hydroxydiclofenac Glucuronide [periplasm] + proton [periplasm] -> 4-Hydroxydiclofenac Glucuronide [cytosol] + proton [cytosol]

80. beta-glucuronidase reaction product export 4-Hydroxydiclofenac, periplasmatic (4OH_DCFtepp)
   4-Hydroxydiclofenac [cytosol] -> 4-Hydroxydiclofenac [periplasm]

81. 4-Hydroxydiclofenac diffusion extracellular to periplasm (4OH_DCFtex)
   4-Hydroxydiclofenac [extracellular space] <-> 4-Hydroxydiclofenac [periplasm]

82. 4-Hydroxybenzyl Ketoprofen Glucuronide diffusion extracellular to periplasm (4OH_KP_GLCtex)
   4-Hydroxybenzyl Ketoprofen Glucuronide [extracellular space] <-> 4-Hydroxybenzyl Ketoprofen Glucuronide [periplasm]

83. Glucuronate transport in via proton symport 4-Hydroxybenzyl Ketoprofen Glucuronide, periplasmatic (4OH_KP_GLCt2pp)
   4-Hydroxybenzyl Ketoprofen Glucuronide [periplasm] + proton [periplasm] -> 4-Hydroxybenzyl Ketoprofen Glucuronide [cytosol] + proton [cytosol]

84. beta-glucuronidase reaction product export 4-Hydroxybenzyl Ketoprofen, periplasmatic (4OH_KPtepp)
   4-Hydroxybenzyl Ketoprofen [cytosol] -> 4-Hydroxybenzyl Ketoprofen [periplasm]

85. 4-Hydroxybenzyl Ketoprofen diffusion extracellular to periplasm (4OH_KPtex)
   4-Hydroxybenzyl Ketoprofen [extracellular space] <-> 4-Hydroxybenzyl Ketoprofen [periplasm]

86. 4-Hydroxy Levamisole Glucuronide diffusion extracellular to periplasm (4OH_LEVOLE_GLCtex)
   4-Hydroxy Levamisole Glucuronide [extracellular space] <-> 4-Hydroxy Levamisole Glucuronide [periplasm]

87. Glucuronate transport in via proton symport 4-Hydroxy Levamisole Glucuronide, periplasmatic (4OH_LEVOLE_GLCt2pp)
   4-Hydroxy Levamisole Glucuronide [periplasm] + proton [periplasm] -> 4-Hydroxy Levamisole Glucuronide [cytosol] + proton [cytosol]

88. beta-glucuronidase reaction product export 4-Hydroxy Levamisole (M1), periplasmatic (4OH_LEVOLEtepp)
   4-Hydroxy Levamisole (M1) [cytosol] -> 4-Hydroxy Levamisole (M1) [periplasm]

89. 4-Hydroxy Levamisole (M1) diffusion extracellular to periplasm (4OH_LEVOLEtex)
   4-Hydroxy Levamisole (M1) [extracellular space] <-> 4-Hydroxy Levamisole (M1) [periplasm]

90. 4-Hydroxymethamphetamine Glucuronide diffusion extracellular to periplasm (4OH_METH_GLCtex)
   4-Hydroxymethamphetamine Glucuronide [extracellular space] <-> 4-Hydroxymethamphetamine Glucuronide [periplasm]

91. Glucuronate transport in via proton symport 4-Hydroxymethamphetamine Glucuronide, periplasmatic (4OH_METH_GLCt2pp)
   4-Hydroxymethamphetamine Glucuronide [periplasm] + proton [periplasm] -> 4-Hydroxymethamphetamine Glucuronide [cytosol] + proton [cytosol]

92. beta-glucuronidase reaction product export 4-Hydroxymethamphetamine, periplasmatic (4OH_METHtepp)
   4-Hydroxymethamphetamine [cytosol] -> 4-Hydroxymethamphetamine [periplasm]

93. 4-Hydroxymethamphetamine diffusion extracellular to periplasm (4OH_METHtex)
   4-Hydroxymethamphetamine [extracellular space] <-> 4-Hydroxymethamphetamine [periplasm]

94. 4-Hydroxypropranolol Glucuronide diffusion extracellular to periplasm (4OH_PROPL_GLCtex)
   4-Hydroxypropranolol Glucuronide [extracellular space] <-> 4-Hydroxypropranolol Glucuronide [periplasm]

95. Glucuronate transport in via proton symport 4-Hydroxypropranolol Glucuronide, periplasmatic (4OH_PROPL_GLCt2pp)
   4-Hydroxypropranolol Glucuronide [periplasm] + proton [periplasm] -> 4-Hydroxypropranolol Glucuronide [cytosol] + proton [cytosol]

96. beta-glucuronidase reaction product export 4-Hydroxypropanolol, periplasmatic (4OH_PROPLtepp)
   4-Hydroxypropanolol [cytosol] -> 4-Hydroxypropanolol [periplasm]

97. 4-Hydroxypropanolol diffusion extracellular to periplasm (4OH_PROPLtex)
   4-Hydroxypropanolol [extracellular space] <-> 4-Hydroxypropanolol [periplasm]

98. 4-Hydroxy Triazolam Glucuronide diffusion extracellular to periplasm (4OH_TRZ_GLCtex)
   4-Hydroxy Triazolam Glucuronide [extracellular space] <-> 4-Hydroxy Triazolam Glucuronide [periplasm]

99. Glucuronate transport in via proton symport 4-Hydroxy Triazolam Glucuronide, periplasmatic (4OH_TRZ_GLCt2pp)
   4-Hydroxy Triazolam Glucuronide [periplasm] + proton [periplasm] -> 4-Hydroxy Triazolam Glucuronide [cytosol] + proton [cytosol]

100. beta-glucuronidase reaction product export 4-Hydroxytriazolam, periplasmatic (4OH_TRZtepp)
   4-Hydroxytriazolam [cytosol] -> 4-Hydroxytriazolam [periplasm]

101. 4-Hydroxytriazolam diffusion extracellular to periplasm (4OH_TRZtex)
   4-Hydroxytriazolam [extracellular space] <-> 4-Hydroxytriazolam [periplasm]

102. 4-Hydroxyvoriconazole Glucuronide diffusion extracellular to periplasm (4OH_VCZ_GLCtex)
   4-Hydroxyvoriconazole Glucuronide [extracellular space] <-> 4-Hydroxyvoriconazole Glucuronide [periplasm]

103. Glucuronate transport in via proton symport 4-Hydroxyvoriconazole Glucuronide, periplasmatic (4OH_VCZ_GLCt2pp)
   4-Hydroxyvoriconazole Glucuronide [periplasm] + proton [periplasm] -> 4-Hydroxyvoriconazole Glucuronide [cytosol] + proton [cytosol]

104. beta-glucuronidase reaction product export 4-Hydroxyvoriconazole, periplasmatic (4OH_VCZtepp)
   4-Hydroxyvoriconazole [cytosol] -> 4-Hydroxyvoriconazole [periplasm]

105. 4-Hydroxyvoriconazole diffusion extracellular to periplasm (4OH_VCZtex)
   4-Hydroxyvoriconazole [extracellular space] <-> 4-Hydroxyvoriconazole [periplasm]

106. 5-aminosalicylic acid (Mesalamine) diffusion extracellular to periplasm (5ASAtex)
   5-Aminosalicylic Acid (Mesalamine) [extracellular space] <-> 5-Aminosalicylic Acid (Mesalamine) [periplasm]

107. 5-aminosalicylic acid permease, periplasmatic (5ASAppp)
   5-Aminosalicylic Acid (Mesalamine) [periplasm] <-> 5-Aminosalicylic Acid (Mesalamine) [cytosol]

108. 5-Fluorouracil diffusion extracellular to periplasm (5FURAtex)
   5-Fluorouracil [extracellular space] <-> 5-Fluorouracil [periplasm]

109. 5-Fluorouracil transport via Faciliated Diffusion, periplasmatic (5FURAtpp)
   5-Fluorouracil [periplasm] <-> 5-Fluorouracil [cytosol]

110. 5-Methyltetrahydrofolate diffusion extracellular to periplasm (5MTHFtex)
   5-Methyltetrahydrofolate [extracellular space] <-> 5-Methyltetrahydrofolate [periplasm]

111. 5-hydroxy-fluvastatin-glucuronide diffusion extracellular to periplasm (5OHFVSGLUtex)
   5-hydroxy-fluvastatin-glucuronide [extracellular space] <-> 5-hydroxy-fluvastatin-glucuronide [periplasm]

112. Glucuronate transport in via proton symport 5-hydroxy-fluvastatin-glucuronide, periplasmatic (5OHFVSGLUt2pp)
   5-hydroxy-fluvastatin-glucuronide [periplasm] + proton [periplasm] -> 5-hydroxy-fluvastatin-glucuronide [cytosol] + proton [cytosol]

113. beta-glucuronidase reaction product export 5-hydroxy-fluvastatin, periplasmatic (5OHFVStepp)
   5-hydroxy-fluvastatin [cytosol] -> 5-hydroxy-fluvastatin [periplasm]

114. 5-hydroxy-fluvastatin diffusion extracellular to periplasm (5OHFVStex)
   5-hydroxy-fluvastatin [extracellular space] <-> 5-hydroxy-fluvastatin [periplasm]

115. 5-Hydroxy-Sulfapyridine-O-Glucuronide diffusion extracellular to periplasm (5OH_SULFP_GLCtex)
   5-Hydroxy-Sulfapyridine-O-Glucuronide [extracellular space] <-> 5-Hydroxy-Sulfapyridine-O-Glucuronide [periplasm]

116. Glucuronate transport in via proton symport 5-Hydroxy-Sulfapyridine-O-Glucuronide, periplasmatic (5OH_SULFP_GLCt2pp)
   5-Hydroxy-Sulfapyridine-O-Glucuronide [periplasm] + proton [periplasm] -> 5-Hydroxy-Sulfapyridine-O-Glucuronide [cytosol] + proton [cytosol]

117. beta-glucuronidase reaction product export 5-Hydroxy-Sulfapyridine, periplasmatic (5OH_SULFPtepp)
   5-Hydroxy-Sulfapyridine [cytosol] -> 5-Hydroxy-Sulfapyridine [periplasm]

118. 5-Hydroxy-Sulfapyridine diffusion extracellular to periplasm (5OH_SULFPtex)
   5-Hydroxy-Sulfapyridine [extracellular space] <-> 5-Hydroxy-Sulfapyridine [periplasm]

119. 6-beta-OH-gliclazide-glucuronide diffusion extracellular to periplasm (6BHGLZGLCtex)
   6-beta-OH-gliclazide-glucuronide [extracellular space] <-> 6-beta-OH-gliclazide-glucuronide [periplasm]

120. Glucuronate transport in via proton symport 6-beta-OH-gliclazide-glucuronide, periplasmatic (6BHGLZGLCt2pp)
   6-beta-OH-gliclazide-glucuronide [periplasm] + proton [periplasm] -> 6-beta-OH-gliclazide-glucuronide [cytosol] + proton [cytosol]

121. beta-glucuronidase reaction product export 6-beta-OH-gliclazide, periplasmatic (6BHGLZtepp)
   6-beta-OH-gliclazide [cytosol] -> 6-beta-OH-gliclazide [periplasm]

122. 6-beta-OH-gliclazide diffusion extracellular to periplasm (6BHGLZtex)
   6-beta-OH-gliclazide [extracellular space] <-> 6-beta-OH-gliclazide [periplasm]

123. 6-hydroxy-fluvastatin-glucuronide diffusion extracellular to periplasm (6OHFVSGLUtex)
   6-hydroxy-fluvastatin-glucuronide [extracellular space] <-> 6-hydroxy-fluvastatin-glucuronide [periplasm]

124. Glucuronate transport in via proton symport 6-hydroxy-fluvastatin-glucuronide, periplasmatic (6OHFVSGLUt2pp)
   6-hydroxy-fluvastatin-glucuronide [periplasm] + proton [periplasm] -> 6-hydroxy-fluvastatin-glucuronide [cytosol] + proton [cytosol]

125. beta-glucuronidase reaction product export 6-hydroxy-fluvastatin, periplasmatic (6OHFVStepp)
   6-hydroxy-fluvastatin [cytosol] -> 6-hydroxy-fluvastatin [periplasm]

126. 6-hydroxy-fluvastatin diffusion extracellular to periplasm (6OHFVStex)
   6-hydroxy-fluvastatin [extracellular space] <-> 6-hydroxy-fluvastatin [periplasm]

127. 7-Aminoclonazepam diffusion extracellular to periplasm (7A_CZPtex)
   7-Aminoclonazepam [extracellular space] <-> 7-Aminoclonazepam [periplasm]

128. 7-beta-OH-gliclazide-glucuronide diffusion extracellular to periplasm (7BHGLZGLCtex)
   7-beta-OH-gliclazide-glucuronide [extracellular space] <-> 7-beta-OH-gliclazide-glucuronide [periplasm]

129. Glucuronate transport in via proton symport (in),7-beta-OH-gliclazide-glucuronide, periplasmatic (7BHGLZGLCt2pp)
   7-beta-OH-gliclazide-glucuronide [periplasm] + proton [periplasm] -> 7-beta-OH-gliclazide-glucuronide [cytosol] + proton [cytosol]

130. beta-glucuronidase reaction product export,7-beta-OH-gliclazide, periplasmatic (7BHGLZtepp)
   7-beta-OH-gliclazide [cytosol] -> 7-beta-OH-gliclazide [periplasm]

131. 7-beta-OH-gliclazide diffusion extracellular to periplasm (7BHGLZtex)
   7-beta-OH-gliclazide [extracellular space] <-> 7-beta-OH-gliclazide [periplasm]

132. 7-Dehydrochenodeoxycholate diffusion extracellular to periplasm (7DHCDCHOLtex)
   7-Dehydrochenodeoxycholate [extracellular space] <-> 7-Dehydrochenodeoxycholate [periplasm]

133. 3alpha,12alpha-Dihydroxy-7-oxo-5beta-cholanate diffusion extracellular to periplasm (7OCHOLATEtex)
   3alpha,12alpha-Dihydroxy-7-oxo-5beta-cholanate [extracellular space] <-> 3alpha,12alpha-Dihydroxy-7-oxo-5beta-cholanate [periplasm]

134. Bile acid transport, 7-Dehydrocholate, periplasmatic (BIACt4pp)
   3alpha,12alpha-Dihydroxy-7-oxo-5beta-cholanate [periplasm] + proton [periplasm] <-> 3alpha,12alpha-Dihydroxy-7-oxo-5beta-cholanate [cytosol] + proton [cytosol]

135. 7-hydroxy-Efavirenz Glucuronide diffusion extracellular to periplasm (7OH_EFV_GLCtex)
   7-hydroxy-Efavirenz Glucuronide [extracellular space] <-> 7-hydroxy-Efavirenz Glucuronide [periplasm]

136. Glucuronate transport in via proton symport 7-hydroxy-Efavirenz Glucuronide, periplasmatic (7OH_EFV_GLCt2pp)
   7-hydroxy-Efavirenz Glucuronide [periplasm] + proton [periplasm] -> 7-hydroxy-Efavirenz Glucuronide [cytosol] + proton [cytosol]

137. beta-glucuronidase reaction product export 7-hydroxy-Efavirenz, periplasmatic (7OH_EFVtepp)
   7-hydroxy-Efavirenz [cytosol] -> 7-hydroxy-Efavirenz [periplasm]

138. 7-hydroxy-Efavirenz diffusion extracellular to periplasm (7OH_EFVtex)
   7-hydroxy-Efavirenz [extracellular space] <-> 7-hydroxy-Efavirenz [periplasm]

139. 8,14-Dihydroxyefavirenz Glucuronide diffusion extracellular to periplasm (814DIOH_EFV_GLCtex)
   8,14-Dihydroxyefavirenz Glucuronide [extracellular space] <-> 8,14-Dihydroxyefavirenz Glucuronide [periplasm]

140. Glucuronate transport in via proton symport 8 14-Dihydroxyefavirenz Glucuronide, periplasmatic (814DIOH_EFV_GLCt2pp)
   8,14-Dihydroxyefavirenz Glucuronide [periplasm] + proton [periplasm] -> 8,14-Dihydroxyefavirenz Glucuronide [cytosol] + proton [cytosol]

141. beta-glucuronidase reaction product export 8 14-Dihydroxyefavirenz, periplasmatic (814DIOH_EFVtepp)
   8,14-Dihydroxyefavirenz [cytosol] -> 8,14-Dihydroxyefavirenz [periplasm]

142. 8,14-Dihydroxyefavirenz diffusion extracellular to periplasm (814DIOH_EFVtex)
   8,14-Dihydroxyefavirenz [extracellular space] <-> 8,14-Dihydroxyefavirenz [periplasm]

143. 8-hydroxy-Efavirenz Glucuronide diffusion extracellular to periplasm (8OH_EFV_GLCtex)
   8-hydroxy-Efavirenz Glucuronide [extracellular space] <-> 8-hydroxy-Efavirenz Glucuronide [periplasm]

144. Glucuronate transport in via proton symport 8-hydroxy-Efavirenz Glucuronide, periplasmatic (8OH_EFV_GLCt2pp)
   8-hydroxy-Efavirenz Glucuronide [periplasm] + proton [periplasm] -> 8-hydroxy-Efavirenz Glucuronide [cytosol] + proton [cytosol]

145. beta-glucuronidase reaction product export 8-hydroxy-Efavirenz, periplasmatic (8OH_EFVtepp)
   8-hydroxy-Efavirenz [cytosol] -> 8-hydroxy-Efavirenz [periplasm]

146. 8-hydroxy-Efavirenz diffusion extracellular to periplasm (8OH_EFVtex)
   8-hydroxy-Efavirenz [extracellular space] <-> 8-hydroxy-Efavirenz [periplasm]

147. N-Acetyl-5-Aminosalicylic Acid permease, periplasmatic (AC5ASAppp)
   N-Acetyl-5-Aminosalicylic Acid [cytosol] <-> N-Acetyl-5-Aminosalicylic Acid [periplasm]

148. N-Acetyl-5-Aminosalicylic Acid diffusion extracellular to periplasm (AC5ASAtex)
   N-Acetyl-5-Aminosalicylic Acid [extracellular space] <-> N-Acetyl-5-Aminosalicylic Acid [periplasm]

149. acetoacetate diffusion extracellular to periplasm (ACACtex)
   Acetoacetate [extracellular space] <-> Acetoacetate [periplasm]

150. Acetoacetate Transport via Proton Symport, periplasmatic (ACACt2pp)
   Acetoacetate [periplasm] + proton [periplasm] <-> Acetoacetate [cytosol] + proton [cytosol]

151. acetaldehyde diffusion extracellular to periplasm (ACALDtex)
   Acetaldehyde [extracellular space] <-> Acetaldehyde [periplasm]

152. Acetaldehyde Reversible Transport, periplasmatic (ACALDtpp)
   Acetaldehyde [periplasm] <-> Acetaldehyde [cytosol]

153. N-acetyl-D-glucosamine diffusion extracellular to periplasm (ACGAMtex)
   N-acetyl-D-glucosamine [extracellular space] <-> N-acetyl-D-glucosamine [periplasm]

154. N-Acetyl-D-glucosamine transport via PEP:Pyr PTS, periplasmatic (ACGAptspp)
   N-acetyl-D-glucosamine [periplasm] + Phosphoenolpyruvate [cytosol] -> N-acetyl-D-glucosamine 6-phosphate(2-) [cytosol] + Pyruvate [cytosol]

155. N-Acetylisoniazid permease, periplasmatic (ACISNZDppp)
   N-Acetylisoniazid [cytosol] <-> N-Acetylisoniazid [periplasm]

156. N-Acetylisoniazid diffusion extracellular to periplasm (ACISNZDtex)
   N-Acetylisoniazid [extracellular space] <-> N-Acetylisoniazid [periplasm]

157. Acetaminophen glucuronide diffusion extracellular to periplasm (ACMPGLUtex)
   Acetaminophen glucuronide [extracellular space] <-> Acetaminophen glucuronide [periplasm]

158. Glucuronate transport in via proton symport Acetaminophen glucuronide, periplasmatic (ACMPGLUt2pp)
   Acetaminophen glucuronide [periplasm] + proton [periplasm] -> Acetaminophen glucuronide [cytosol] + proton [cytosol]

159. Acetaminophen Glucuronide diffusion extracellular to periplasm (ACMP_GLCtex)
   Acetaminophen Glucuronide [extracellular space] <-> Acetaminophen Glucuronide [periplasm]

160. Glucuronate transport in via proton symport Acetaminophen Glucuronide, periplasmatic (ACMP_GLCt2pp)
   Acetaminophen Glucuronide [periplasm] + proton [periplasm] -> Acetaminophen Glucuronide [cytosol] + proton [cytosol]

161. beta-glucuronidase reaction product export Acetaminophen, periplasmatic (ACMPtepp)
   acetaminophen/ paracetamol [cytosol] -> acetaminophen/ paracetamol [periplasm]

162. acetaminophen/ paracetamol diffusion extracellular to periplasm (ACMPtex)
   acetaminophen/ paracetamol [extracellular space] <-> acetaminophen/ paracetamol [periplasm]

163. Acetyl 4-Aminobenzoylglycine Glucuronide diffusion extracellular to periplasm (AC_AMN_B_GLY_GLCtex)
   Acetyl 4-Aminobenzoylglycine Glucuronide [extracellular space] <-> Acetyl 4-Aminobenzoylglycine Glucuronide [periplasm]

164. Glucuronate transport in via proton symport Acetyl 4-Aminobenzoylglycine Glucuronide, periplasmatic (AC_AMN_B_GLY_GLCt2pp)
   Acetyl 4-Aminobenzoylglycine Glucuronide [periplasm] + proton [periplasm] -> Acetyl 4-Aminobenzoylglycine Glucuronide [cytosol] + proton [cytosol]

165. beta-glucuronidase reaction product export Acetyl 4-Aminobenzoylglycine, periplasmatic (AC_AMN_B_GLYtepp)
   Acetyl 4-Aminobenzoylglycine [cytosol] -> Acetyl 4-Aminobenzoylglycine [periplasm]

166. Acetyl 4-Aminobenzoylglycine diffusion extracellular to periplasm (AC_AMN_B_GLYtex)
   Acetyl 4-Aminobenzoylglycine [extracellular space] <-> Acetyl 4-Aminobenzoylglycine [periplasm]

167. acetate diffusion extracellular to periplasm (ACtex)
   Acetate [extracellular space] <-> Acetate [periplasm]

168. acetate transporter, periplasmatic (ACtrpp)
   Acetate [periplasm] <-> Acetate [cytosol]

169. Adenosine diffusion extracellular to periplasm (ADNtex)
   Adenosine [extracellular space] <-> Adenosine [periplasm]

170. Adenosine Transport Cnt3, periplasmatic (ADNCNT3tcpp)
   Adenosine [periplasm] + proton [periplasm] <-> Adenosine [cytosol] + proton [cytosol]

171. Adenosylcobalamin diffusion extracellular to periplasm (ADOCBLtex)
   Adenosylcobalamin [extracellular space] <-> Adenosylcobalamin [periplasm]

172. Adenosylcobalamin transport via ABC system, periplasmatic (ADOCBLabcpp)
   Adenosylcobalamin [periplasm] + ATP [cytosol] + Water [cytosol] -> Adenosylcobalamin [cytosol] + ADP [cytosol] + proton [cytosol] + hydrogenphosphate [cytosol]

173. Release of B12 by SIMPle Diffusion, periplasmatic (CBLTDepp)
   Adenosylcobalamin [cytosol] -> Adenosylcobalamin [periplasm]

174. 2-Oxoglutarate diffusion extracellular to periplasm (AKGtex)
   2-Oxoglutarate [extracellular space] <-> 2-Oxoglutarate [periplasm]

175. 2-oxoglutarate reversible transport via symport, periplasmatic (AKGt2rpp)
   2-Oxoglutarate [periplasm] + proton [periplasm] <-> 2-Oxoglutarate [cytosol] + proton [cytosol]

176. L-alanyl-L-aspartate diffusion extracellular to periplasm (ALAASPtex)
   L-alanyl-L-aspartate [extracellular space] <-> L-alanyl-L-aspartate [periplasm]

177. L-alanyl-L-aspartate transport via ABC system, periplasmatic (ALAASPabcpp)
   L-alanyl-L-aspartate [periplasm] + ATP [cytosol] + Water [cytosol] -> ADP [cytosol] + L-alanyl-L-aspartate [cytosol] + proton [cytosol] + hydrogenphosphate [cytosol]